CHCC5614 (Chrats-Melkonian/mi_cheese): Nucleotides and nucleic acids
Organism: an organism or community that the file does not name
12 reactions and 7 genes.
The model file names no subsystems; reactions are grouped by the subsystem or pathway that their identifiers have in BiGG, VMH, KEGG or MetaCyc, so a group may be only a fragment of its pathway.

1. 3  nucleotidase  3  AMP, EC 3.1.3.6
   H2O + 3'-AMP => Adenosine + Phosphate  (cytosol)
   Genes: CHCC5614_ID_10_47

2. 3  nucleotidase  3  UMP, EC 3.1.3.6
   H2O + 3'-UMP => Phosphate + Uridine  (cytosol)
   Genes: CHCC5614_ID_10_47

3. 3  nucleotidase  3  cMP, EC 3.1.3.6
   H2O + 3'-cmp => Cytidine + Phosphate  (cytosol)
   Genes: CHCC5614_ID_10_47

4. 3  nucleotidase  guanosine 3  phosphate, EC 3.1.3.6
   H2O + 3'-GMP => Guanosine + Phosphate  (cytosol)
   Genes: CHCC5614_ID_10_47

5. Deoxycytidine kinase, EC 2.7.1.145, 2.7.1.213, 2.7.1.74
   ATP + Deoxycytidine => ADP + DCMP + H+  (cytosol)
   Genes: CHCC5614_ID_23_95

6. NAD kinase  GTP, EC 2.7.1.23
   GTP + NAD+ => GDP + H+ + NADP+  (cytosol)
   Genes: CHCC5614_ID_13_114

7. NAD kinase  dATP, EC 2.7.1.23
   DATP + NAD+ => DADP + H+ + NADP+  (cytosol)
   Genes: CHCC5614_ID_13_114

8. NAD kinase  dGTP, EC 2.7.1.23
   DGTP + NAD+ => DGDP + H+ + NADP+  (cytosol)
   Genes: CHCC5614_ID_13_114

9. NAD kinase  dCTP, EC 2.7.1.23
   DCTP + NAD+ => DCDP + H+ + NADP+  (cytosol)
   Genes: CHCC5614_ID_13_114

10. NAD kinase  dTTP, EC 2.7.1.23
   DTTP + NAD+ => DTDP + H+ + NADP+  (cytosol)
   Genes: CHCC5614_ID_13_114

11. Phosphoribosylformylglycinamidine synthase, EC 6.3.5.3
   ATP + N2-Formyl-N1-(5-phospho-D-ribosyl)glycinamide + L-Glutamine + H2O => ADP + 2-(Formamido)-N1-(5-phospho-D-ribosyl)acetamidine + L-Glutamate + 2 H+ + Phosphate  (cytosol)
   Genes: CHCC5614_ID_41_77 and CHCC5614_ID_41_78 and CHCC5614_ID_41_79

12. Phosphoribosylaminoimidazole synthetase, EC 6.3.3.1
   ATP + 2-(Formamido)-N1-(5-phospho-D-ribosyl)acetamidine => ADP + 5-amino-1-(5-phospho-D-ribosyl)imidazole + H+ + Phosphate  (cytosol)
   Genes: CHCC5614_ID_61_23